# De Novo Triacylglycerol Biosynthesis TG(18:1(9Z)/18:3(6Z,9Z,12Z)/18:1(9Z)) (SMP0155156)

Organism: Bos taurus
Category: Metabolite Pathway / Metabolic
Propagated by homology from SMP0022380

## Description
A triglyceride (TG, triacylglycerol, TAG, or triacylglyceride) is an ester derived from glycerol and three fatty acids. Triglycerides are the main constituents of body fat in humans and other animals, as well as vegetable fat. They are also present in the blood to enable the bidirectional transference of adipose fat and blood glucose from the liver, and are a major component of human skin oils. (Wikipedia) De novo biosynthesis of triglycerides is also known as the phosphatidic acid pathway, and it is mainly associated with the liver and adipose tissue. All membrane-localized enzymes are coloured dark green in the image. First, dihydroxyacetone phosphate (or glycerone phosphate) from glycolysis is used by the cytosolic enzyme glycerol-3-phosphate dehydrogenase [NAD(+)] to synthesize sn-glycerol 3-phosphate. Second, the mitochondrial outer membrane enzyme glycerol-3-phosphate acyltransferase esterifies an acyl-group to the sn-1 position of sn-glycerol 3-phosphate to form 1-acyl-sn-glycerol 3-phosphate (lysophosphatidic acid or LPA). The next three steps are localized to the endoplasmic reticulum membrane. The enzyme 1-acyl-sn-glycerol-3-phosphate acyltransferase converts LPA into phosphatidic acid (1,2-diacyl-sn-glycerol 3-phosphate) by esterifying an acyl-group to the sn-2 position of the glycerol backbone. Next, magnesium-dependent phosphatidate phosphatase catalyzes the conversion of phosphatidic acid into diacylglycerol. Last, the enzyme diacylglycerol O-acyltransferase synthesizes triacylglycerol from diacylglycerol and a fatty acyl-CoA.

## Proteins
Glycerol-3-phosphate dehydrogenase [NAD(+)], cytoplasmic (GPD1, Q5EA88)

## Metabolites
Coenzyme A; DG(18:1(9Z)/18:3(6Z,9Z,12Z)/0:0); Dihydroxyacetone phosphate; Glycerol 3-phosphate; Hydrogen Ion; LysoPA(18:1(9Z)/0:0); NAD; NADH; Oleoyl-CoA; PA(18:1(9Z)/18:3(6Z,9Z,12Z)); Phosphate; TG(18:1(9Z)/18:3(6Z,9Z,12Z)/18:1(9Z)); Water; γ-Linolenoyl-CoA

## Reactions among these elements
1. Dihydroxyacetone phosphate + NADH => Glycerol 3-phosphate + NAD; catalyst: Glycerol-3-phosphate dehydrogenase [NAD(+)], cytoplasmic (GPD1)
2. Oleoyl-CoA + Glycerol 3-phosphate => Coenzyme A + LysoPA(18:1(9Z)/0:0); catalyst: Glycerol-3-phosphate acyltransferase (GNPAT), glycerol-3-phosphate acyltransferase
3. LysoPA(18:1(9Z)/0:0) + γ-Linolenoyl-CoA => Coenzyme A + PA(18:1(9Z)/18:3(6Z,9Z,12Z)); catalyst: 1-Acyl-sn-glycerol-3-phosphate acyltransferase (AGPAT1)
4. PA(18:1(9Z)/18:3(6Z,9Z,12Z)) + Water => DG(18:1(9Z)/18:3(6Z,9Z,12Z)/0:0) + Phosphate; catalyst: Phosphatidate phosphatase
5. DG(18:1(9Z)/18:3(6Z,9Z,12Z)/0:0) + Oleoyl-CoA => TG(18:1(9Z)/18:3(6Z,9Z,12Z)/18:1(9Z)) + Coenzyme A; catalyst: Diacylglycerol O-acyltransferase

## References
PMID 16305752, PMID 16276094, PMID 11860120, PMID 19393038, PMID 11827942, PMID 12077321